Nicotinate and nicotinamide metabolism - Carnobacterium sp. PL17GRE32
KEGG pathway carn00760
Organism: Carnobacterium sp. PL17GRE32 (Prokaryotes > Bacteria > Bacilli > Carnobacterium)
Genes are placed on KEGG's reference pathway by orthology. The organism may not use every step.
Class: Metabolism > Metabolism of cofactors and vitamins

## Reactions
- Nicotinate D-ribonucleotide <=> Deamino-NAD+. ATP + Nicotinate D-ribonucleotide <=> Diphosphate + Deamino-NAD+ (R03005, EC 2.7.7.18). Catalysed by nicotinate-nucleotide adenylyltransferase: FPV25_04605.
- Deamino-NAD+ => NAD+. ATP + Deamino-NAD+ + Ammonia <=> AMP + Diphosphate + NAD+ (R00189, EC 6.3.1.5). Catalysed by NAD+ synthase: nadE (FPV25_09170).
- Nicotinate D-ribonucleotide <=> Nicotinate. Nicotinate D-ribonucleotide + Diphosphate + ADP + Orthophosphate <=> Nicotinate + 5-Phospho-alpha-D-ribose 1-diphosphate + ATP + H2O + H+ (R01724, EC 6.3.4.21). Catalysed by nicotinate phosphoribosyltransferase: FPV25_09165.
- Nicotinate D-ribonucleotide => Nicotinate D-ribonucleoside. Nicotinate D-ribonucleotide + H2O <=> Nicotinate D-ribonucleoside + Orthophosphate (R03346, EC 3.1.3.5). Catalysed by 2',3'-cyclic-nucleotide 2'-phosphodiesterase / 3'-nucleotidase / 5'-nucleotidase: FPV25_02885.
- Nicotinamide D-ribonucleotide <=> NAD+. ATP + Nicotinamide D-ribonucleotide <=> Diphosphate + NAD+ (R00137, EC 2.7.7.18). Catalysed by nicotinate-nucleotide adenylyltransferase: FPV25_04605.
- NAD+ => NADP+. ATP + NAD+ <=> ADP + NADP+ (R00104, EC 2.7.1.23). Catalysed by NAD+ kinase: FPV25_04720.
- NAD+ => Nicotinamide. NAD+ + Histone N6-acetyl-L-lysine + H2O <=> Nicotinamide + Histone-L-lysine + O-Acetyl-ADP-ribose + H+ (R10633, EC 2.3.1.286). Catalysed by NAD-dependent protein deacetylase/lipoamidase: FPV25_02625.
- NAD+ => Nicotinamide. NAD+ + Protein N6-acetyl-L-lysine + H2O <=> Nicotinamide + Protein lysine + O-Acetyl-ADP-ribose + H+ (R10634, EC 2.3.1.286). Catalysed by NAD-dependent protein deacetylase/lipoamidase: FPV25_02625.
- Nicotinamide D-ribonucleotide => Nicotinamide-beta-riboside. Nicotinamide D-ribonucleotide + H2O <=> Nicotinamide-beta-riboside + Orthophosphate (R02323, EC 3.1.3.5). Catalysed by 2',3'-cyclic-nucleotide 2'-phosphodiesterase / 3'-nucleotidase / 5'-nucleotidase: FPV25_02885.
